P3_E10 (Mvgnu/glyclact): Secondary transporters
Organism: an organism or community that the file does not name
3 reactions and 2 genes.
The model file names no subsystems; reactions are grouped by the subsystem or pathway that their identifiers have in BiGG, VMH, KEGG or MetaCyc, so a group may be only a fragment of its pathway.

reaction | equation | compartment | EC | gene rule | PMID
ABG4t2 | 4-aminobenzoate-glutamate [extracellular space] + H+ [extracellular space] → 4-aminobenzoate-glutamate [cytosol] + H+ [cytosol] | several | - | CIOKGNMK_00620 | -
CHORt2: Chorismate transport inout via proton symport | Chorismate [extracellular space] + H+ [extracellular space] → Chorismate [cytosol] + H+ [cytosol] | several | - | - | -
SBTt2: D sorbitol transport in via proton symport | H+ [extracellular space] + D-Sorbitol [extracellular space] → H+ [cytosol] + D-Sorbitol [cytosol] | several | - | CIOKGNMK_02641 | -